Cardiolipin Biosynthesis CL(14:0/14:0/16:0/18:1(9Z)) (SMP0007300, PW008158)

Organism: Saccharomyces cerevisiae
Category: Metabolite Pathway / Metabolic

Summary:
The biosynthesis of cardiolipin (CL) begins in the endoplasmic reticulum. Glycerone phosphate interacts with an NADPH resulting in the release of NADP and glycerol 3-phosphate. Glycerol 3-phosphate reacts with glycerol-3-phosphate O-acyltransferase resulting in the release of 1-acyl-sn-glycerol 3-phosphate (lysophosphatidic acid or LysoPA). The resulting compound reacts with an acyl-CoA via lysophosphatidate acyltransferase, resulting in the release of a phosphatidic acid (PA or 1,2-diacyl-sn-glycerol 3-phosphate). Phosphatidic acid is transported to the mitochondrial outer membrane. Once in, it gets transported into the mitochondrial inner membrane. The phosphatidic acid reacts with cytidine triphosphate through a phosphatidate cytidyltransferase resulting in the release of a CDP-diacylglycerol (CDP-DG). The resulting compound reacts with a glycerol 3-phosphate through a CDP-diacylglycerol-glycerol-3-phosphate 3-phosphatidyltransferase resulting in the release of cytidine monophosphate and phosphatidylglycerophosphate (PGP). PGP reacts with phosphatidylglycerophosphatase GEP4 resulting in the release of phosphatidylglycerol (PG). PG reacts with a CDP-DG through a cardiolipin synthase resulting in the release of CL and cytidine monophosphate. Cardiolipin remodelling begins with the removal of an acyl chain to form 1-monolysocardiolipin (1-MLCL) via the lipase Cld1p. This is followed by the enzyme Taz1p transferring an acyl chain from a phospholipid (e.g. phosphatidylcholine) to reform cardiolipin.

Proteins:
Glycerol-3-phosphate O-acyltransferase 2 (GPT2, P36148); Glycerol-3-phosphate O-acyltransferase 1 (SCT1, P32784); acyl-CoA:lyso-phospholipid acyltransferase (ALE1, Q08548); Probable 1-acyl-sn-glycerol-3-phosphate acyltransferase (SLC1, P33333); Lipase 4 (TGL4, P36165); Lysophosphatidic acid:oleoyl-CoA acyltransferase 1 (LOA1, Q06508); Lipase 5 (TGL5, Q12043); CDP-diacylglycerol--glycerol-3-phosphate 3-phosphatidyltransferase (PGS1, P25578); Phosphatidate cytidylyltransferase, mitochondrial (TAM41, P53230); Phosphatidylglycerophosphatase GEP4, mitochondrial (GEP4, P38812); Protein UPS1, mitochondrial (UPS1, Q05776); Mitochondrial distribution and morphology protein 34 (MDM34, P53083); Phosphatidate cytidylyltransferase (CDS1, P38221); Mitochondrial distribution and morphology protein 35 (MDM35, O60200); Maintenance of mitochondrial morphology protein 1 (MMM1, P41800); Mitochondrial distribution and morphology protein 10 (MDM10, P18409); Mitochondrial distribution and morphology protein 12 (MDM12, Q92328); Cardiolipin synthase (CMP-forming) (CRD1, Q07560); lipase Cldp1 (CENPK1137D_3078, N1P9W4); transacylase Taz1p (CENPK1137D_1833, N1NWI7)

Metabolites:
(2E)-Hexadecenoyl-CoA; 1-MLCL(0:0/14:0/14:0/16:0); 1-palmitoylglycerol 3-phosphate; 2-MLCL(14:0/14:0/16:0/0:0); CDP-DG(14:0/14:0); CDP-DG(16:0/18:1(9Z)); CL(14:0/14:0/16:0/18:1(9Z)); Coenzyme A; Cytidine monophosphate; Cytidine triphosphate; Glycerol 3-phosphate; Glycerone phosphate; Hydrogen Ion; NADP; NADPH; PA(14:0/14:0); PG(14:0/14:0); PGP(14:0/14:0); Palmityl-CoA; Phosphate; Pyrophosphate; Water

Reactions:
1. Hydrogen Ion + Glycerone phosphate + NADPH => NADP + Glycerol 3-phosphate
2. (2E)-Hexadecenoyl-CoA + Glycerol 3-phosphate => Coenzyme A + 1-palmitoylglycerol 3-phosphate; enzyme: Glycerol-3-phosphate O-acyltransferase (GPT2, SCT1)
3. Palmityl-CoA + 1-palmitoylglycerol 3-phosphate => Coenzyme A + PA(14:0/14:0); enzyme: oleoyl-CoA: lysophosphatidate acyltransferase (LOA1, ALE1, TGL4, SLC1, TGL5)
4. Transport: PA(14:0/14:0) [Mitochondrial Outer Membrane] => PA(14:0/14:0) [Inner Membrane]; transporter: Ups1/Mdm35p heterodimer (UPS1, MDM35)
5. Transport: PA(14:0/14:0) [Endoplasmic Reticulum] => PA(14:0/14:0) [Mitochondrial Outer Membrane]; transporter: ERMES COMPLEX (MMM1, MDM12, MDM10, MDM34)
6. PA(14:0/14:0) + Cytidine triphosphate + Hydrogen Ion => CDP-DG(14:0/14:0) + Pyrophosphate; enzyme: Phosphatidate cytidylyltransferase (CDS1, TAM41); EC 2.7.7.41
7. CDP-DG(14:0/14:0) + Glycerol 3-phosphate => Cytidine monophosphate + Hydrogen Ion + PGP(14:0/14:0); enzyme: CDP-diacylglycerol--glycerol-3-phosphate 3-phosphatidyltransferase (PGS1); EC 2.7.8.5
8. Water + PGP(14:0/14:0) => PG(14:0/14:0) + Phosphate; enzyme: Phosphatidylglycerophosphatase GEP4, mitochondrial (GEP4); EC 3.1.3.27
9. CDP-DG(16:0/18:1(9Z)) + PG(14:0/14:0) => Cytidine monophosphate + Hydrogen Ion + CL(14:0/14:0/16:0/18:1(9Z)); enzyme: Cardiolipin synthase (CMP-forming) (CRD1); EC 2.7.8.41
10. CL(14:0/14:0/16:0/18:1(9Z)) => CL(14:0/14:0/16:0/18:1(9Z)) (the change is not specified)
11. CL(14:0/14:0/16:0/18:1(9Z)) => 1-MLCL(0:0/14:0/14:0/16:0); enzyme: lipase Cldp1 (CENPK1137D_3078)
12. 1-MLCL(0:0/14:0/14:0/16:0) => 2-MLCL(14:0/14:0/16:0/0:0)
13. 2-MLCL(14:0/14:0/16:0/0:0) => 2-MLCL(14:0/14:0/16:0/0:0) (the change is not specified)
14. 2-MLCL(14:0/14:0/16:0/0:0) => CL(14:0/14:0/16:0/18:1(9Z)); enzyme: transacylase Taz1p (CENPK1137D_1833)

References:
PMID 8196651, PMID 7961476, PMID 15210723, PMID 7476212, PMID 8789261, PMID 9169874, PMID 11544256, PMID 8196765, PMID 24374639, PMID 7608137, PMID 1332308, PMID 8972579, PMID 8203164